One subsystem of EMBL GEMs Alistipes ihumii AP11, a genome-scale metabolic model of Alistipes ihumii AP11: 5 reactions and 3 genes.
The model file names no subsystems; reactions are grouped by the subsystem or pathway that their identifiers have in BiGG, VMH, KEGG or MetaCyc, so a group may be only a fragment of its pathway.

- NAD+ + R Acetoin → H+ + NADH + Diacetyl in the cytosol. Acetoin dehydrogenase (EC 1.1.1.303), encoded by NQ491_RS02855 [WP_019244840_1].
- NADP+ + R Acetoin → H+ + NADPH + Diacetyl in the cytosol. Acetoin dehydrogenase, encoded by NQ491_RS02855 [WP_019244840_1].
- ATP + Butyrate (n-C4:0) → ADP + Butanoyl phosphate in the cytosol. Butyrate kinase (EC 2.7.2.7), encoded by buk [WP_019245113_1].
- Butanoyl-CoA + Phosphate ⇌ CoA + Butanoyl phosphate in the cytosol. Phosphate butyryltransferase (EC 2.3.1.19), encoded by NQ491_RS01545 [WP_019245112_1].
- CO2 + H2O ⇌ H+ + Bicarbonate in the cytosol. HCO3 equilibration reaction (EC 4.2.1.1), spontaneous (no gene).

Subsystem: Butanoate metabolism